# Citrate cycle (TCA cycle) - Stutzerimonas stutzeri RCH2
KEGG pathway psh00020
Organism: Stutzerimonas stutzeri RCH2 (Prokaryotes > Bacteria > other Gammaproteobacteria > Stutzerimonas)
Genes are placed on KEGG's reference pathway by orthology. The organism may not use every step.
Class: Metabolism > Carbohydrate metabolism

The citrate cycle (TCA cycle, Krebs cycle) is an important aerobic pathway for the final steps of the oxidation of carbohydrates and fatty acids. The cycle starts with acetyl-CoA, the activated form of acetate, derived from glycolysis and pyruvate oxidation for carbohydrates and from beta oxidation of fatty acids. The two-carbon acetyl group in acetyl-CoA is transferred to the four-carbon compound of oxaloacetate to form the six-carbon compound of citrate. In a series of reactions two carbons in citrate are oxidized to CO2 and the reaction pathway supplies NADH for use in the oxidative phosphorylation and other metabolic processes. The pathway also supplies important precursor metabolites including 2-oxoglutarate. At the end of the cycle the remaining four-carbon part is transformed back to oxaloacetate. According to the genome sequence data, many organisms seem to lack genes for the full cycle, but contain genes for specific segments.

Citrate cycle (TCA cycle, Krebs cycle) (module M00009, complete in this genome)
(1) Acetyl-CoA + Oxaloacetate <=> Citrate. Citrate + CoA <=> Acetyl-CoA + H2O + Oxaloacetate (R00351, EC 2.3.3.1). Catalysed by citrate synthase: Psest_2499.
(2) Citrate <=> Isocitrate. Citrate <=> cis-Aconitate + H2O (R01325, EC 4.2.1.3). Catalysed by aconitate hydratase: Psest_2521; aconitate hydratase 2 / 2-methylisocitrate dehydratase: Psest_2309. Then: Isocitrate <=> cis-Aconitate + H2O (R01900, EC 4.2.1.3). Catalysed by aconitate hydratase: Psest_2521; aconitate hydratase 2 / 2-methylisocitrate dehydratase: Psest_2309. Alternatively: Citrate <=> Isocitrate (R01324, EC 4.2.1.3). Catalysed by aconitate hydratase: Psest_2521; aconitate hydratase 2 / 2-methylisocitrate dehydratase: Psest_2309.
(3) Isocitrate => 2-Oxoglutarate. Isocitrate + NADP+ <=> Oxalosuccinate + NADPH + H+ (R01899, EC 1.1.1.42). Catalysed by isocitrate dehydrogenase: Psest_2023, Psest_2024. Then: Oxalosuccinate <=> 2-Oxoglutarate + CO2 (R00268, EC 1.1.1.42). Catalysed by isocitrate dehydrogenase: Psest_2023, Psest_2024. Alternatively: Isocitrate + NADP+ <=> 2-Oxoglutarate + CO2 + NADPH + H+ (R00267, EC 1.1.1.42). Catalysed by isocitrate dehydrogenase: Psest_2023, Psest_2024.
(4) 2-Oxoglutarate + Enzyme N6-(lipoyl)lysine => [Dihydrolipoyllysine-residue succinyltransferase] S-succinyldihydrolipoyllysine. 2-Oxoglutarate + Thiamin diphosphate <=> 3-Carboxy-1-hydroxypropyl-ThPP + CO2 (R00621, EC 1.2.4.2). Catalysed by 2-oxoglutarate dehydrogenase E1 component: Psest_2494. Then: 3-Carboxy-1-hydroxypropyl-ThPP + Enzyme N6-(lipoyl)lysine <=> [Dihydrolipoyllysine-residue succinyltransferase] S-succinyldihydrolipoyllysine + Thiamin diphosphate (R03316, EC 1.2.4.2). Catalysed by 2-oxoglutarate dehydrogenase E1 component: Psest_2494. Alternatively: 2-Oxoglutarate + Enzyme N6-(lipoyl)lysine <=> [Dihydrolipoyllysine-residue succinyltransferase] S-succinyldihydrolipoyllysine + CO2 (R01700, EC 1.2.4.2). Catalysed by 2-oxoglutarate dehydrogenase E1 component: Psest_2494.
(5) [Dihydrolipoyllysine-residue succinyltransferase] S-succinyldihydrolipoyllysine <=> Succinyl-CoA + Enzyme N6-(dihydrolipoyl)lysine. Succinyl-CoA + Enzyme N6-(dihydrolipoyl)lysine <=> CoA + [Dihydrolipoyllysine-residue succinyltransferase] S-succinyldihydrolipoyllysine (R02570, EC 2.3.1.61). Catalysed by 2-oxoglutarate dehydrogenase E2 component (dihydrolipoamide succinyltransferase): Psest_2493.
(6) Enzyme N6-(dihydrolipoyl)lysine <=> Enzyme N6-(lipoyl)lysine. Enzyme N6-(dihydrolipoyl)lysine + NAD+ <=> Enzyme N6-(lipoyl)lysine + NADH + H+ (R07618, EC 1.8.1.4). Catalysed by dihydrolipoyl dehydrogenase: Psest_2492.
(7) Succinyl-CoA <=> Succinate. ATP + Succinate + CoA <=> ADP + Orthophosphate + Succinyl-CoA (R00405, EC 6.2.1.5). Catalysed by succinyl-CoA synthetase alpha subunit: Psest_2490; succinyl-CoA synthetase beta subunit: Psest_2491. Alternatively: Succinyl-CoA + Acetate <=> Acetyl-CoA + Succinate (R10343, EC 2.8.3.18). Catalysed by succinyl-CoA:acetate CoA-transferase: Psest_1508, Psest_0541.
(8) Succinate <=> Fumarate. Quinone + Succinate <=> Hydroquinone + Fumarate (R02164, EC 1.3.5.1). Catalysed by succinate dehydrogenase flavoprotein subunit: Psest_2496; succinate dehydrogenase iron-sulfur subunit: Psest_2495; succinate dehydrogenase cytochrome b subunit: Psest_2498; succinate dehydrogenase membrane anchor subunit: Psest_2497.
(9) Fumarate <=> (S)-Malate. (S)-Malate <=> Fumarate + H2O (R01082, EC 4.2.1.2). Catalysed by fumarate hydratase, class I: Psest_3193; fumarate hydratase, class II: Psest_2682.
(10) (S)-Malate => Oxaloacetate. (S)-Malate + Quinone <=> Oxaloacetate + Hydroquinone (R00361, EC 1.1.5.4). Catalysed by malate dehydrogenase (quinone): Psest_3238.

Pyruvate oxidation, pyruvate => acetyl-CoA (module M00307, complete in this genome)
(1) Pyruvate + Thiamin diphosphate => 2-(alpha-Hydroxyethyl)thiamine diphosphate. Pyruvate + Thiamin diphosphate <=> 2-(alpha-Hydroxyethyl)thiamine diphosphate + CO2 (R00014, EC 1.2.4.1). Catalysed by pyruvate dehydrogenase E1 component subunit alpha: Psest_2219; pyruvate dehydrogenase E1 component subunit beta: Psest_2218; pyruvate dehydrogenase E1 component: Psest_0448.
(2) 2-(alpha-Hydroxyethyl)thiamine diphosphate + Enzyme N6-(lipoyl)lysine <=> [Dihydrolipoyllysine-residue acetyltransferase] S-acetyldihydrolipoyllysine + Thiamin diphosphate (R03270, EC 1.2.4.1). Catalysed by pyruvate dehydrogenase E1 component subunit alpha: Psest_2219; pyruvate dehydrogenase E1 component subunit beta: Psest_2218; pyruvate dehydrogenase E1 component: Psest_0448.
(3) [Dihydrolipoyllysine-residue acetyltransferase] S-acetyldihydrolipoyllysine <=> Acetyl-CoA + Enzyme N6-(dihydrolipoyl)lysine. Acetyl-CoA + Enzyme N6-(dihydrolipoyl)lysine <=> CoA + [Dihydrolipoyllysine-residue acetyltransferase] S-acetyldihydrolipoyllysine (R02569, EC 2.3.1.12). Catalysed by pyruvate dehydrogenase E2 component (dihydrolipoyllysine-residue acetyltransferase): Psest_0447, Psest_2217.
- Alternative to steps 1-3: Pyruvate => Acetyl-CoA. Pyruvate + CoA + NAD+ <=> Acetyl-CoA + CO2 + NADH + H+ (R00209, EC 1.2.1.104). Catalysed by pyruvate dehydrogenase E1 component subunit alpha: Psest_2219; pyruvate dehydrogenase E1 component subunit beta: Psest_2218; pyruvate dehydrogenase E1 component: Psest_0448; dihydrolipoyl dehydrogenase: Psest_2492; pyruvate dehydrogenase E2 component (dihydrolipoyllysine-residue acetyltransferase): Psest_0447, Psest_2217.
(4) Enzyme N6-(dihydrolipoyl)lysine <=> Enzyme N6-(lipoyl)lysine. Reaction R07618 (Psest_2492), as in step 6 of module M00009.

Further reactions
- Oxaloacetate => Phosphoenolpyruvate. ATP + Oxaloacetate <=> ADP + Phosphoenolpyruvate + CO2 (R00341, EC 4.1.1.49). Catalysed by phosphoenolpyruvate carboxykinase (ATP): Psest_3988.
- Pyruvate => Oxaloacetate. ATP + Pyruvate + HCO3- <=> ADP + Orthophosphate + Oxaloacetate (R00344, EC 6.4.1.1). Catalysed by pyruvate carboxylase subunit A: Psest_4085; pyruvate carboxylase subunit B: Psest_4084.

Modules complete in this genome
- Citrate cycle, first carbon oxidation, oxaloacetate => 2-oxoglutarate (M00010)
- Citrate cycle, second carbon oxidation, 2-oxoglutarate => oxaloacetate (M00011)
- Gluconeogenesis, oxaloacetate => fructose-6P (M00003)
- Citrate cycle (TCA cycle, Krebs cycle) (M00009)
- Pyruvate oxidation, pyruvate => acetyl-CoA (M00307)
- Methylcitrate cycle (M00982)
